One subsystem of Path2Models BMID000000142269, a genome-scale metabolic model of Serratia marcescens WW4: 5 reactions and 7 genes.
The model assigns no subsystems; reactions are grouped by the KEGG pathway of their KEGG reaction, so a group may be only a fragment of its pathway. Arrows are two-way because the pipeline did not curate directions.

- H(+) + 3-dehydro-L-gulonate 6-phosphate + ADP <-> ATP + 3-dehydro-L-gulonate in the intracellular. ATP:3-dehydro-L-gulonate 6-phosphotransferase (EC 2.7.1.53), encoded by SMWW4_v1c32940.
- L-xylulose 5-phosphate(2-) <-> L-ribulose 5-phosphate(2-) in the intracellular. L-ribulose-5-phosphate 3-epimerase (EC 5.-.-.-, 5.1.3.1, 5.1.3.22), encoded by SMWW4_v1c32930.
- ascorbate + Protein N(pi)-phospho-L-histidine <-> Protein histidine + L-ascorbate-6-phosphate in the intracellular. R07671 (EC 2.7.1.69), encoded by SMWW4_v1c34290 or SMWW4_v1c34300 or SMWW4_v1c34310.
- H2O + UDP-D-glucose(2-) + 2 NAD(+) <-> 3 H(+) + 2 NADH(2-) + UDP-alpha-D-glucuronate(3-) in the intracellular. UDP-glucose:NAD+ 6-oxidoreductase (EC 1.1.1.22), encoded by SMWW4_v1c27210.
- H(+) + NADH(2-) + L-galactono-1,4-lactone <-> L-galactopyranose + NAD(+) in the intracellular. L-galactose:NAD+ 1-oxidoreductase (EC 1.1.1.122, 1.1.1.316), encoded by SMWW4_v1c46380.

Subsystem: Ascorbate and aldarate metabolism